KBase model GCF_000023605.1: Cofactor and Prosthetic Group Biosynthesis
Organism: Pectobacterium carotovorum subsp. carotovorum PC1
6 reactions and 7 genes.
The model file names no subsystems; reactions are grouped by the subsystem or pathway that their identifiers have in BiGG, VMH, KEGG or MetaCyc, so a group may be only a fragment of its pathway.

1. Biotin synthase, EC 2.8.1.6
   S-Adenosyl-L-methionine + S + Dethiobiotin -> L-Methionine + H+ + BIOT + 5'-Deoxyadenosine  (cytosol)
   Genes: PC1_RS07520

2. Biotin sulfoxide reductase
   NADH + H+ + d-biotin d-sulfoxide <-> H2O + NAD + BIOT  (cytosol)
   Genes: PC1_RS04600

3. 2C-methyl-D-erythritol 2,4 cyclodiphosphate dehydratase
   NADH + H+ + 2-C-methyl-D-erythritol2-4-cyclodiphosphate -> H2O + NAD + 1-Hydroxy-2-methyl-2-butenyl 4-diphosphate  (cytosol)
   Genes: PC1_RS14930

4. protoporphyrinogen oxidase (anaerobic), EC 1.3.3.4
   3 Fumarate + ProtoporphyrinogenIX <-> 3 Succinate + Protoporphyrin  (cytosol)
   Genes: PC1_RS20190

5. thiazole phosphate synthesis
   ATP + L-Tyrosine + L-Cysteine + 1-deoxy-D-xylulose5-phosphate -> H2O + CO2 + PPi + AMP + L-Alanine + 2 H+ + 4-Methyl-5--2-phosphoethyl-thiazole + 4-Hydroxy-benzylalcohol  (cytosol)
   Genes: PC1_RS01075 and PC1_RS01080 and PC1_RS01070

6. S-adenosylmethione:2-demethylmenaquinone methyltransferase
   S-Adenosyl-L-methionine + 2-Demethylmenaquinone 8 -> S-Adenosyl-homocysteine + H+ + Menaquinone 8  (cytosol)